One subsystem of C_beijerinckii_791 (DriesClose/Validation-PaRMMoSaHN), a genome-scale metabolic model of an organism or community that the file does not name: 21 reactions and 14 genes.

- Pyruvate + CoA → Formate + Acetyl-CoA in the cytosol. Acetyl-CoA:formate C-acetyltransferase (EC 2.3.1.54), encoded by HFBJIN_05485 or HFBJIN_05495. KEGG R00212; MetaNetX MNXR102514.
- NAD + CoA + Acetaldehyde ⇌ H+ + NADH + Acetyl-CoA in the cytosol. acetaldehyde:NAD+ oxidoreductase (CoA-acetylating) (EC 1.2.1.10), encoded by HFBJIN_19615. KEGG R00228; MetaNetX MNXR95210.
- NAD + Ethanol ⇌ H+ + NADH + Acetaldehyde in the cytosol. Ethanol:NAD+ oxidoreductase (EC 1.1.1.1), encoded by HFBJIN_01535 or HFBJIN_08115. KEGG R00754; MetaNetX MNXR95725.
- NAD + Glycerol ⇌ H+ + NADH + D-Glyceraldehyde in the cytosol. Glycerol:NAD+ oxidoreductase (EC 1.1.1.1), encoded by HFBJIN_01535 or HFBJIN_08115 or HFBJIN_18060 or HFBJIN_19080. KEGG R01036; MetaNetX MNXR95709.
- NAD + CoA + Butanal ⇌ H+ + NADH + Butyryl-CoA in the cytosol. butanal:NAD+ oxidoreductase (CoA-acylating) (EC 1.2.1.57), encoded by HFBJIN_01535 or HFBJIN_19615. KEGG R01172; MetaNetX MNXR96320.
- NAD + Retinol ⇌ H+ + NADH + Retinal in the cytosol. Retinol:NAD+ oxidoreductase (EC 1.1.1.1), encoded by HFBJIN_01535 or HFBJIN_08115 or HFBJIN_17920. KEGG R02124; MetaNetX MNXR103439.
- H+ + NADH + Propanal ⇌ NAD + Optal in the cytosol. Propane-1,3-diol:NAD+ 1-oxidoreductase (EC 1.1.1.1), encoded by HFBJIN_01535 or HFBJIN_08115 or HFBJIN_08875 or HFBJIN_10030 or HFBJIN_11365 or HFBJIN_12605 or HFBJIN_22385 or HFBJIN_23140. KEGG R02377; MetaNetX MNXR95727.
- NAD + 2-phenylethanol ⇌ H+ + NADH + alpha-Tolualdehyde in the cytosol. Phenylethylalcohol:NAD+ oxidoreductase (EC 1.1.1.1), encoded by HFBJIN_01535 or HFBJIN_08115. KEGG R02611; MetaNetX MNXR95722.
- NAD + Tyrosol ⇌ H+ + NADH + 4-Hydroxyphenylacetaldehyde in the cytosol. 4-Hydroxyphenylethanol:NAD+ oxidoreductase (EC 1.1.1.1), encoded by HFBJIN_01535 or HFBJIN_08115. KEGG R04304; MetaNetX MNXR108795.
- NAD + 5beta-Cholestane-3alpha,7alpha,26-triol ⇌ H+ + NADH + 3alpha,7alpha-Dihydroxy-5beta-cholestan-26-al in the cytosol. rxn03282 (EC 1.1.1.1), encoded by HFBJIN_01535 or HFBJIN_08115. KEGG R04805; MetaNetX MNXR109129.
- NAD + 3,4-Dihydroxyphenylethyleneglycol ⇌ H+ + NADH + 3,4-Dihydroxymandelaldehyde in the cytosol. 3,4-Dihydroxyphenylethyleneglycol:NAD+ oxidoreductase (EC 1.1.1.1), encoded by HFBJIN_01535 or HFBJIN_08115. KEGG R04880; MetaNetX MNXR94833.
- NAD + Isoamyl alcohol ⇌ H+ + NADH + 3-Methylbutanal in the cytosol. 3-Methylbutanol:NAD(P) oxidoreductase (EC 1.1.1.1), encoded by HFBJIN_01535 or HFBJIN_08115. MetaNetX MNXR95720.
- NAD + 1-Naphthalenemethanol ⇌ H+ + NADH + 1-Naphthaldehyde in the cytosol. 1-hydroxymethylnaphthalene:NAD+ oxidoreductase (EC 1.1.1.1), encoded by HFBJIN_01535 or HFBJIN_08115. KEGG R06917; MetaNetX MNXR110642.
- NAD + (2-Naphthyl)methanol ⇌ H+ + NADH + 2-Naphthaldehyde in the cytosol. (2-naphthyl)methanol:NAD+ oxidoreductase (EC 1.1.1.1), encoded by HFBJIN_01535 or HFBJIN_08115. KEGG R06927; MetaNetX MNXR110652.
- CoA + 2-Oxobutyrate → Formate + Propionyl-CoA in the cytosol. propanoyl-CoA:formate C-propanoyltransferase (EC 2.3.1.54), encoded by HFBJIN_05485 or HFBJIN_05495. KEGG R06987; MetaNetX MNXR102135.
- H+ + NADH + Chloral hydrate → H2O + NAD + Trichloroethanol in the cytosol. Trichloroethanol:NAD+ oxidoreductase (EC 1.1.1.1), encoded by HFBJIN_01535 or HFBJIN_08115. KEGG R07105; MetaNetX MNXR110813.
- H+ + NADH + Aldophosphamide ⇌ NAD + Alcophosphamide in the cytosol. alcophosphamide:NAD+ oxidoreductase (EC 1.1.1.1), encoded by HFBJIN_01535 or HFBJIN_08115. KEGG R08281; MetaNetX MNXR111836.
- NAD + 2-Phenyl-1,3-propanediol monocarbamate ⇌ H+ + NADH + 3-Carbamoyl-2-phenylpropionaldehyde in the cytosol. 2-phenyl-1,3-propanediol monocarbamate:NAD+ oxidoreductase (EC 1.1.1.1), encoded by HFBJIN_01535 or HFBJIN_08115. KEGG R08306; MetaNetX MNXR111858.
- NAD + 4-Hydroxy-5-phenyltetrahydro-1,3-oxazin-2-one ⇌ H+ + NADH + 5-Phenyl-1,3-oxazinane-2,4-dione in the cytosol. 4-hydroxy-5-phenyltetrahydro-1,3-oxazin-2-one:NAD+ oxidoreductase (EC 1.1.1.1), encoded by HFBJIN_01535 or HFBJIN_08115. KEGG R08310; MetaNetX MNXR111862.
- NAD + trans-3-Chloro-2-propene-1-ol ⇌ H+ + NADH + 3-Chloroallyl aldehyde in the cytosol. trans-3-Chloro-2-propene-1-ol:NAD+ oxidoreductase (EC 1.1.1.1), encoded by HFBJIN_01535 or HFBJIN_08115. KEGG R05233; MetaNetX MNXR109409.
- NAD + cis-3-Chloro-2-propene-1-ol ⇌ H+ + NADH + cis-3-Chloroallyl aldehyde in the cytosol. cis-3-Chloro-2-propene-1-ol:NAD+ oxidoreductase (EC 1.1.1.1), encoded by HFBJIN_01535 or HFBJIN_08115. KEGG R05234; MetaNetX MNXR109410.

Genes: HFBJIN_05485, HFBJIN_05495, HFBJIN_19615, HFBJIN_01535, HFBJIN_08115, HFBJIN_18060, HFBJIN_19080, HFBJIN_17920, HFBJIN_08875, HFBJIN_10030, HFBJIN_11365, HFBJIN_12605, HFBJIN_22385, HFBJIN_23140

Subsystem: pyruvate fermentation to ethanol I